# Cardiolipin Biosynthesis CL(18:1(9Z)/20:1(11Z)/20:1(13Z)/20:1(13Z)) (SMP0081721, PW082737)

Organism: Arabidopsis thaliana
Category: Metabolite Pathway / Metabolic

## Description
Cardiolipin (CL) is an important component of the inner mitochondrial membrane, and it is essential for the optimal function of numerous enzymes that are involved in mitochondrial energy metabolism (Wikipedia). Cardiolipin biosynthesis occurs mainly in the mitochondria. All membrane-localized enzymes are coloured dark green in the image. First, dihydroxyacetone phosphate (or glycerone phosphate) from glycolysis is used by the chloroplastic enzyme glycerol-3-phosphate dehydrogenase [NAD(+)] to synthesize sn-glycerol 3-phosphate. Second, the mitochondrial enzyme glycerol-3-phosphate acyltransferase esterifies an acyl-group to the sn-1 position of sn-glycerol 3-phosphate to form 1-acyl-sn-glycerol 3-phosphate (lysophosphatidic acid or LPA). Third, the enzyme 1-acyl-sn-glycerol-3-phosphate acyltransferase converts LPA into phosphatidic acid (PA or 1,2-diacyl-sn-glycerol 3-phosphate) by esterifying an acyl-group to the sn-2 position of the glycerol backbone. PA is then transferred to the inner mitochondrial membrane to continue cardiolipin synthesis. Fourth, magnesium-dependent phosphatidate cytidylyltransferase catalyzes the conversion of PA into CDP-diacylglycerol. Fifth, CDP-diacylglycerol--glycerol-3-phosphate 3-phosphatidyltransferase synthesizes phosphatidylglycerophosphate (PGP). Sixth, phosphatidylglycerophosphatase and protein-tyrosine phosphatase dephosphorylates PGP to form phosphatidylglycerol (PG). Last, cardiolipin synthase catalyzes the synthesis of cardiolipin by transferring a phosphatidyl group from a second CDP-diacylglycerol to PG. It requires a divalent metal cation cofactor.

## Proteins
Cardiolipin synthase (CMP-forming), mitochondrial (CLS, Q93YW7); Phosphatidate cytidylyltransferase 1 (CDS1, O04928); 1-acyl-sn-glycerol-3-phosphate acyltransferase 3 (LPAT3, Q9SYC8); Putative dual specificity protein phosphatase DSP8 (AT2G35680, Q9ZQP1); glycerol-3-phosphate acyltransferase 1 (GPAT1, Q9SHJ5); CDP-diacylglycerol--glycerol-3-phosphate 3-phosphatidyltransferase 1, chloroplastic (PGP1, O80952); Glycerol-3-phosphate dehydrogenase [NAD(+)] 1, chloroplastic (DHAPRD, Q9SCX9)

## Metabolites
CDP-DG(18:1(9Z)/20:1(11Z)); CDP-DG(20:1(13Z)/20:1(13Z)); CL(18:1(9Z)/20:1(11Z)/20:1(13Z)/20:1(13Z)); Coenzyme A; Cytidine monophosphate; Cytidine triphosphate; Dihydroxyacetone phosphate; Glycerol 3-phosphate; Gondoyl-CoA; Hydrogen Ion; LPA(18:1(9Z)/0:0); NAD; NADH; Oleoyl-CoA; PA(18:1(9Z)/20:1(11Z)); PG(18:1(9Z)/20:1(11Z)); PGP(18:1(9Z)/20:1(11Z)); Phosphate; Pyrophosphate; Water

## Steps
1. NADH + Dihydroxyacetone phosphate + Hydrogen Ion => NAD + Glycerol 3-phosphate; enzyme: Glycerol-3-phosphate dehydrogenase [NAD(+)], chloroplastic (DHAPRD)
2. Oleoyl-CoA + Glycerol 3-phosphate => Coenzyme A + LPA(18:1(9Z)/0:0); enzyme: glycerol-3-phosphate acyltransferase 1 (GPAT1)
3. LPA(18:1(9Z)/0:0) + Gondoyl-CoA => Coenzyme A + PA(18:1(9Z)/20:1(11Z)); enzyme: 1-acyl-sn-glycerol-3-phosphate acyltransferase 3 (LPAT3)
4. Transport: PA(18:1(9Z)/20:1(11Z)) [Mitochondrial Outer Membrane] => PA(18:1(9Z)/20:1(11Z)) [Mitochondrial Inner Membrane]
5. Cytidine triphosphate + PA(18:1(9Z)/20:1(11Z)) => CDP-DG(18:1(9Z)/20:1(11Z)) + Pyrophosphate; enzyme: Phosphatidate cytidylyltransferase 1 (CDS1); EC 2.7.7.41
6. CDP-DG(18:1(9Z)/20:1(11Z)) + Glycerol 3-phosphate => PGP(18:1(9Z)/20:1(11Z)) + Cytidine monophosphate; enzyme: CDP-diacylglycerol--glycerol-3-phosphate 3-phosphatidyltransferase 1, chloroplastic (PGP1); EC 2.7.8.5
7. PGP(18:1(9Z)/20:1(11Z)) + Water => PG(18:1(9Z)/20:1(11Z)) + Phosphate; enzyme: Putative dual specificity protein phosphatase DSP8 (AT2G35680)
8. PG(18:1(9Z)/20:1(11Z)) + CDP-DG(20:1(13Z)/20:1(13Z)) => CL(18:1(9Z)/20:1(11Z)/20:1(13Z)/20:1(13Z)) + Cytidine monophosphate; enzyme: Cardiolipin synthase (CMP-forming), mitochondrial (CLS)

## Linked pathways
Glycolysis via Dihydroxyacetone phosphate

## References
PMID 22409430, PMID 22303259, PMID 9628582, PMID 27862469, PMID 14593172, PMID 12897259, PMID 11130712, PMID 14993207, PMID 9085581, PMID 12068104, PMID 10617197